GLY transport in Acinetobacter baumannii strain 1096995.4
Subsystem of iCN718 strain model 1096995.4, a genome-scale metabolic model of Acinetobacter baumannii strain 1096995.4. It holds 3 reactions.

- ATP C10H12N5O13P3 [cytosol] + Glycine [extracellular space] + H2O [cytosol] → ADP C10H12N5O10P2 [cytosol] + Glycine [cytosol] + H+ [cytosol] + Phosphate [cytosol]. Glycine transport via ABC system, no gene assigned.
- Glycine [extracellular space] + H+ [extracellular space] → Glycine [cytosol] + H+ [cytosol]. Glycine reversible transport via proton symport, no gene assigned.
- Glycine [extracellular space] + Sodium [extracellular space] → Glycine [cytosol] + Sodium [cytosol]. Glycine transport via sodium symport, no gene assigned.